Reactions with no subsystem in Vibrio parahaemolyticus serotype O3:K6 (strain RIMD 2210633) (part 3 of 6)
Subsystem of Path2Models BMID000000141170, a genome-scale metabolic model of Vibrio parahaemolyticus serotype O3:K6 (strain RIMD 2210633). It holds 856 reactions and 605 genes.

reaction | equation | compartment | EC | gene rule | PMID
MNXR23861_i | H(+) + NADPH + an acetoacetyl-[acp] ⇌ NADP(+) + a (R)-3-hydroxybutanoyl-[acp] | intracellular | 1.1.1.100 | MetaCyc_GHK4_4544_MONOMER or MetaCyc_GHK4_3859_MONOMER or MetaCyc_GHK4_4357_MONOMER or MetaCyc_GHK4_924_MONOMER or MetaCyc_GHK4_2109_MONOMER | -
MNXR20006_i | H2O + a crotonyl-[acp] ⇌ a (R)-3-hydroxybutanoyl-[acp] | intracellular | 4.2.1.59 | - | -
MNXR20971_i | H(+) + a trans-Δ3-cis-Δ9-hexadecenoyl-[acp] + NADPH ⇌ NADP(+) + a palmitoleoyl-[acp] | intracellular | 1.3.1.10 | - | -
MNXR36778_i | a 3-oxo-cis-vaccenoyl-[acp] + CO(2) + holo-[acyl-carrier protein] ⇌ a palmitoleoyl-[acp] + a malonyl-[acp] | intracellular | 2.3.1.179 | MetaCyc_GHK4_2107_MONOMER | -
MNXR64033_i | a cis-delta7-C26:1-[acp] + a malonyl-[acp] ⇌ a cis-delta9-3-oxo-C28:1-[acp] + CO(2) + holo-[acyl-carrier protein] | intracellular | 2.3.1.41 | MetaCyc_GHK4_4204_MONOMER or MetaCyc_GHK4_923_MONOMER or MetaCyc_GHK4_926_MONOMER or MetaCyc_GHK4_2111_MONOMER | -
MNXR64035_i | H(+) + a cis-delta9-3-oxo-C28:1-[acp] + NADPH ⇌ a cis-delta9-3-hydroxyC28:1-[acp] + NADP(+) | intracellular | 1.1.1.100 | MetaCyc_GHK4_4544_MONOMER | -
MNXR20331_i | H(+) + a trans-2-enoyl-[acyl-carrier protein] + NADPH ⇌ NADP(+) + a 2,3,4-saturated fatty acyl-[acp] | intracellular | 1.3.1.10 | - | -
MNXR36837_i | CO(2) + a 3-oxoacyl-[acp] + holo-[acyl-carrier protein] ⇌ a 2,3,4-saturated fatty acyl-[acp] + a malonyl-[acp] | intracellular | 2.3.1.41 | MetaCyc_GHK4_2251_MONOMER or MetaCyc_GHK4_4204_MONOMER or MetaCyc_GHK4_923_MONOMER or MetaCyc_GHK4_926_MONOMER or MetaCyc_GHK4_2111_MONOMER | -
MNXR20330_i | H(+) + NADH(2-) + a trans-2-enoyl-[acyl-carrier protein] ⇌ a 2,3,4-saturated fatty acyl-[acp] + NAD(+) | intracellular | 1.3.1.9 | - | -
MNXR23953_i | H(+) + NADH(2-) + a trans tetradec-2-enoyl-[acp] ⇌ a myristoyl-[acp] + NAD(+) | intracellular | 1.3.1.9 | - | -
MNXR63797_i | H(+) + a myristoyl-[acp] + malonyl-CoA ⇌ CoA + CO(2) + a 3-oxo-palmitoyl-[acp] | intracellular | 2.3.1.41 | MetaCyc_GHK4_4204_MONOMER or MetaCyc_GHK4_923_MONOMER or MetaCyc_GHK4_926_MONOMER or MetaCyc_GHK4_2111_MONOMER | -
MNXR37885_i | CO(2) + a 3-oxo-palmitoyl-[acp] + holo-[acyl-carrier protein] ⇌ a myristoyl-[acp] + a malonyl-[acp] | intracellular | 2.3.1.41 | - | -
MNXR37201_i | holo-[acyl-carrier protein] + Kdo2-lipid A(6-) ⇌ (KDO)2-(lauroyl)-lipid IVA + a myristoyl-[acp] | intracellular | 2.3.1.- | MetaCyc_GHK4_224_MONOMER | -
MNXR37202_i | (KDO)2-(palmitoleoyl-myristoyl)-lipid A + holo-[acyl-carrier protein] ⇌ a myristoyl-[acp] + (KDO)2-(palmitoleoyl)-lipid IVA | intracellular | 2.3.1.- | MetaCyc_GHK4_224_MONOMER | -
MNXR37413_i | a 3-oxo-pimelyl-[acp] methyl ester + CO(2) + holo-[acyl-carrier protein] ⇌ a glutaryl-[acp] methyl ester + a malonyl-[acp] | intracellular | 2.3.1.41 | MetaCyc_GHK4_4204_MONOMER or MetaCyc_GHK4_923_MONOMER or MetaCyc_GHK4_926_MONOMER or MetaCyc_GHK4_2111_MONOMER | -
MNXR21508_i | H(+) + an enoylglutaryl-[acp] methyl ester + NADPH ⇌ a glutaryl-[acp] methyl ester + NADP(+) | intracellular | 1.3.1.10 | - | -
MNXR62733_i | H(+) + NADPH + 3-oxo-eicosatrienoyl-CoA ⇌ NADP(+) + 3-hydroxy-eicosatrienoyl-CoA | intracellular | 1.1.1.100 | MetaCyc_GHK4_4544_MONOMER or MetaCyc_GHK4_3859_MONOMER or MetaCyc_GHK4_4357_MONOMER or MetaCyc_GHK4_924_MONOMER or MetaCyc_GHK4_2109_MONOMER | -
MNXR64086_i | H(+) + a cis-delta17-3-oxo-C36:1-[acp] + NADPH ⇌ a cis-delta17-3-hydroxyC36:1-[acp] + NADP(+) | intracellular | 1.1.1.100 | MetaCyc_GHK4_3859_MONOMER or MetaCyc_GHK4_4357_MONOMER or MetaCyc_GHK4_924_MONOMER or MetaCyc_GHK4_2109_MONOMER | -
MNXR20969_i | H(+) + a 3-oxo-cis-Δ9-hexadecenoyl-[acp] + NADPH ⇌ a 3R-hydroxy cis Δ9-hexadecenoyl-[acp] + NADP(+) | intracellular | 1.1.1.100 | MetaCyc_GHK4_3859_MONOMER or MetaCyc_GHK4_4357_MONOMER or MetaCyc_GHK4_924_MONOMER or MetaCyc_GHK4_2109_MONOMER | -
MNXR20970_i | a 3R-hydroxy cis Δ9-hexadecenoyl-[acp] ⇌ a trans-Δ3-cis-Δ9-hexadecenoyl-[acp] + H2O | intracellular | 4.2.1.59 | - | -
RXN-14023 | glycolaldehyde + H(+) + NADPH ⇌ ethylene glycol + NADP(+) | intracellular | - | MetaCyc_GHK4_3994_MONOMER or MetaCyc_GHK4_4362_MONOMER or MetaCyc_GHK4_1754_MONOMER or MetaCyc_GHK4_1827_MONOMER or MetaCyc_GHK4_1828_MONOMER | -
MNXR62742_i | H(+) + NADPH + a 3-oxo-docosapentaenoyl [acp] ⇌ NADP(+) + 3R-hydroxy-docosapentaenoyl [acp] | intracellular | 1.1.1.100 | MetaCyc_GHK4_3859_MONOMER or MetaCyc_GHK4_4357_MONOMER or MetaCyc_GHK4_924_MONOMER or MetaCyc_GHK4_2109_MONOMER | -
MNXR64056_i | H(+) + a cis,cis-delta7,25-3-oxo-C44:2-[acp] + NADPH ⇌ a cis,cis-delta7,25-3-hydroxyC44:2-[acp] + NADP(+) | intracellular | 1.1.1.100 | MetaCyc_GHK4_4544_MONOMER or MetaCyc_GHK4_3859_MONOMER or MetaCyc_GHK4_4357_MONOMER or MetaCyc_GHK4_924_MONOMER or MetaCyc_GHK4_2109_MONOMER | -
MNXR62516_i | H(+) + H(+) + apo-4'-lycopenoate + NADPH ⇌ apo-4'-lycopenal + H2O + NADP(+) | intracellular | 1.2.1.- | MetaCyc_GHK4_3994_MONOMER or MetaCyc_GHK4_4362_MONOMER or MetaCyc_GHK4_1754_MONOMER or MetaCyc_GHK4_1827_MONOMER or MetaCyc_GHK4_1828_MONOMER | -
reduced-riboflavin:NADP+ oxidoreductase | 2 H(+) + riboflavin + NADPH ⇌ H(+) + reduced riboflavin + NADP(+) | intracellular | 1.5.1.30, 1.5.1.41 | MetaCyc_GHK4_4348_MONOMER or MetaCyc_GHK4_3131_MONOMER | -
MNXR64080_i | H(+) + a cis-delta5-3-oxo-C24:1-[acp] + NADPH ⇌ a cis-delta5-3-hydroxyC24:1-[acp] + NADP(+) | intracellular | 1.1.1.100 | MetaCyc_GHK4_3859_MONOMER or MetaCyc_GHK4_4357_MONOMER or MetaCyc_GHK4_924_MONOMER or MetaCyc_GHK4_2109_MONOMER | -
MNXR64017_i | H(+) + a cis,cis-delta15,33-3-oxo-C52:2-[acp] + NADPH ⇌ a cis,cis-delta15,33-3-hydroxy C52:2-[acp] + NADP(+) | intracellular | 1.1.1.100 | MetaCyc_GHK4_4544_MONOMER or MetaCyc_GHK4_3859_MONOMER or MetaCyc_GHK4_4357_MONOMER or MetaCyc_GHK4_924_MONOMER or MetaCyc_GHK4_2109_MONOMER | -
MNXR64024_i | H(+) + a cis,cis-delta5,23-3-oxo-C42:2-[acp] + NADPH ⇌ a cis,cis-delta5,23-3-hydroxyC42:2-[acp] + NADP(+) | intracellular | 1.1.1.100 | MetaCyc_GHK4_4544_MONOMER or MetaCyc_GHK4_3859_MONOMER or MetaCyc_GHK4_4357_MONOMER or MetaCyc_GHK4_924_MONOMER or MetaCyc_GHK4_2109_MONOMER | -
MNXR24442_i | NADPH + a 3-oxo-behenoyl-[acp] ⇌ NADP(+) + a (R)-3-hydroxybehenoyl-[acp] | intracellular | 1.1.1.100 | MetaCyc_GHK4_3859_MONOMER or MetaCyc_GHK4_4357_MONOMER or MetaCyc_GHK4_924_MONOMER or MetaCyc_GHK4_2109_MONOMER or MetaCyc_GHK4_4544_MONOMER | -
MNXR19616_i | H(+) + NADPH + a 3-oxoacyl-[acp] ⇌ NADP(+) + a (3R)-3-hydroxyacyl-[acyl-carrier protein] | intracellular | 1.1.1.100 | MetaCyc_GHK4_4544_MONOMER or MetaCyc_GHK4_3859_MONOMER or MetaCyc_GHK4_4357_MONOMER or MetaCyc_GHK4_924_MONOMER or MetaCyc_GHK4_2109_MONOMER | -
MNXR19611_i | H2O + a trans-2-enoyl-[acyl-carrier protein] ⇌ a (3R)-3-hydroxyacyl-[acyl-carrier protein] | intracellular | 4.2.1.59 | - | -
MNXR21510_i | H(+) + a 3-oxo-pimelyl-[acp] methyl ester + NADPH ⇌ a 3R-hydroxypimelyl-[acp] methyl ester + NADP(+) | intracellular | 1.1.1.100 | MetaCyc_GHK4_4544_MONOMER | -
MNXR21511_i | a 3R-hydroxypimelyl-[acp] methyl ester ⇌ an enoylpimelyl-[acp] methyl ester + H2O | intracellular | 4.2.1.59 | - | -
MNXR21512_i | H(+) + an enoylpimelyl-[acp] methyl ester + NADPH ⇌ a pimelyl-[acp] methyl ester + NADP(+) | intracellular | 1.3.1.10 | - | -
MNXR21513_i | H(+) + a pimelyl-[acp] + methanol ⇌ a pimelyl-[acp] methyl ester + H2O | intracellular | 3.1.1.85 | MetaCyc_GHK4_159_MONOMER | -
MNXR64040_i | H(+) + a cis,cis-delta7,19-3-oxo-C38:2-[acp] + NADPH ⇌ a cis,cis-delta7,19-3-hydroxyC38:2-[acp] + NADP(+) | intracellular | 1.1.1.100 | MetaCyc_GHK4_4544_MONOMER or MetaCyc_GHK4_3859_MONOMER or MetaCyc_GHK4_4357_MONOMER or MetaCyc_GHK4_924_MONOMER or MetaCyc_GHK4_2109_MONOMER | -
MNXR64074_i | H(+) + a cis,cis-delta21,39-3-oxo-C58:2-[acp] + NADPH ⇌ a cis,cis-delta21,39-3-hydroxyC58:2-[acp] + NADP(+) | intracellular | 1.1.1.100 | MetaCyc_GHK4_4544_MONOMER or MetaCyc_GHK4_3859_MONOMER or MetaCyc_GHK4_4357_MONOMER or MetaCyc_GHK4_924_MONOMER or MetaCyc_GHK4_2109_MONOMER | -
MNXR64085_i | H(+) + a cis,cis-delta11,29-3-oxo-C48:2-[acp] + NADPH ⇌ a cis,cis-delta11,29-3-hydroxy C48:2-[acp] + NADP(+) | intracellular | 1.1.1.100 | MetaCyc_GHK4_4544_MONOMER or MetaCyc_GHK4_3859_MONOMER or MetaCyc_GHK4_4357_MONOMER or MetaCyc_GHK4_924_MONOMER or MetaCyc_GHK4_2109_MONOMER | -
MNXR64091_i | H(+) + a cis,cis-delta19,31-3-oxo-C50:2-[acp] + NADPH ⇌ a cis,cis-delta19,31-3-hydroxyC50:2-[acp] + NADP(+) | intracellular | 1.1.1.100 | MetaCyc_GHK4_4544_MONOMER or MetaCyc_GHK4_3859_MONOMER or MetaCyc_GHK4_4357_MONOMER or MetaCyc_GHK4_924_MONOMER or MetaCyc_GHK4_2109_MONOMER | -
MNXR20965_i | H(+) + a 3-oxo-cis-Δ7-tetradecenoyl-[acp] + NADPH ⇌ a 3R-hydroxy cis Δ7-tetradecenoyl-[acp] + NADP(+) | intracellular | 1.1.1.100 | MetaCyc_GHK4_4544_MONOMER or MetaCyc_GHK4_3859_MONOMER or MetaCyc_GHK4_4357_MONOMER or MetaCyc_GHK4_924_MONOMER or MetaCyc_GHK4_2109_MONOMER | -
MNXR20966_i | a 3R-hydroxy cis Δ7-tetradecenoyl-[acp] ⇌ a trans-Δ3-cis-Δ7-tetradecenoyl-[acp] + H2O | intracellular | 4.2.1.59 | - | -
MNXR23892_i | H(+) + a 3-oxo-cis-vaccenoyl-[acp] + NADPH ⇌ a (R)-3-hydroxy-cis-vaccenoyl-[acp] + NADP(+) | intracellular | 1.1.1.100 | MetaCyc_GHK4_4544_MONOMER | -
MNXR23893_i | a (R)-3-hydroxy-cis-vaccenoyl-[acp] ⇌ a cis-vaccen-2-enoyl-[acp] + H2O | intracellular | 4.2.1.59 | - | -
MNXR64031_i | H(+) + a cis,cis-delta13,25-3-oxo-C44:2-[acp] + NADPH ⇌ a cis,cis-delta13,25-3-hydroxyC44:2-[acp] + NADP(+) | intracellular | 1.1.1.100 | MetaCyc_GHK4_4544_MONOMER or MetaCyc_GHK4_3859_MONOMER or MetaCyc_GHK4_4357_MONOMER or MetaCyc_GHK4_924_MONOMER or MetaCyc_GHK4_2109_MONOMER | -
MNXR64012_i | H(+) + a cis-delta19-3-oxo-C38:1-[acp] + NADPH ⇌ a cis-delta19-3-hydroxyC38:1-[acp] + NADP(+) | intracellular | 1.1.1.100 | MetaCyc_GHK4_4544_MONOMER | -
MNXR23882_i | H(+) + NADPH + a 3-oxo-palmitoyl-[acp] ⇌ an (R)-3-hydroxypalmitoyl-[acp] + NADP(+) | intracellular | 1.1.1.100 | MetaCyc_GHK4_4544_MONOMER | -
MNXR20008_i | H2O + a trans hexadecenoyl-[acp] ⇌ an (R)-3-hydroxypalmitoyl-[acp] | intracellular | 4.2.1.59 | - | -
MNXR64021_i | H(+) + a cis-delta11-3-oxo-C30:1-[acp] + NADPH ⇌ a cis-delta11-3-hydroxyC30:1-[acp] + NADP(+) | intracellular | 1.1.1.100 | MetaCyc_GHK4_4544_MONOMER | -
MNXR64079_i | H(+) + a cis,cis-delta17,29-3-oxo-C48:2-[acp] + NADPH ⇌ a cis,cis-delta17,29-3-hydroxyC48:2-[acp] + NADP(+) | intracellular | 1.1.1.100 | MetaCyc_GHK4_4544_MONOMER or MetaCyc_GHK4_3859_MONOMER or MetaCyc_GHK4_4357_MONOMER or MetaCyc_GHK4_924_MONOMER or MetaCyc_GHK4_2109_MONOMER | -
MNXR32099_i | H(+) + NADPH + precorrin-6A ⇌ NADP(+) + precorrin-6B | intracellular | 1.3.1.54 | - | -
MNXR21506_i | H(+) + a 3-oxo-glutaryl-[acp] methyl ester + NADPH ⇌ a 3R-hydroxyglutaryl-[acp] methyl ester + NADP(+) | intracellular | 1.1.1.100 | MetaCyc_GHK4_4544_MONOMER | -
MNXR21507_i | a 3R-hydroxyglutaryl-[acp] methyl ester ⇌ an enoylglutaryl-[acp] methyl ester + H2O | intracellular | 4.2.1.59 | - | -
MNXR23888_i | H(+) + a 3-oxo-petroslinoyl-[acp] + NADPH ⇌ a (R)-3-hydroxypetroselinoyl-[acp] + NADP(+) | intracellular | 1.1.1.100 | MetaCyc_GHK4_4544_MONOMER | -
MNXR64039_i | H(+) + a cis-delta13-3-oxo-C32:1-[acp] + NADPH ⇌ a cis-delta13-3-hydroxyC32:1-[acp] + NADP(+) | intracellular | 1.1.1.100 | MetaCyc_GHK4_4544_MONOMER | -
MNXR64051_i | H(+) + a cis-delta15-3-oxo-C34:1-[acp] + NADPH ⇌ a cis-delta15-3-hydroxyC34:1-[acp] + NADP(+) | intracellular | 1.1.1.100 | MetaCyc_GHK4_4544_MONOMER | -
MNXR64059_i | H(+) + a cis,cis-delta19,37-3-oxo-C56:2-[acp] + NADPH ⇌ a cis,cis-delta19,37-3-hydroxy-C56:2-[acp] + NADP(+) | intracellular | 1.1.1.100 | MetaCyc_GHK4_4544_MONOMER or MetaCyc_GHK4_3859_MONOMER or MetaCyc_GHK4_4357_MONOMER or MetaCyc_GHK4_924_MONOMER or MetaCyc_GHK4_2109_MONOMER | -
MNXR1262_i | H(+) + cobalt-precorrin-6A + NADPH ⇌ cobalt-precorrin-6B + NADP(+) | intracellular | - | - | -
MNXR17541_i | H(+) + S-adenosyl-L-homocysteine + cobalt-precorrin-7 ⇌ S-adenosyl-L-methionine + cobalt-precorrin-6B | intracellular | 2.1.1.- | - | -
MNXR57399_i | H(+) + 5-methyluracil747 in 23S rRNA + S-adenosyl-L-homocysteine ⇌ uracil747 in 23S rRNA + S-adenosyl-L-methionine | intracellular | 2.1.1.189 | MetaCyc_GHK4_2634_MONOMER | -
MNXR57541_i | H(+) + S-adenosyl-L-homocysteine + N1-methylguanine9 in tRNA ⇌ guanine9 in tRNA + S-adenosyl-L-methionine | intracellular | 2.1.1.221 | MetaCyc_GHK4_2590_MONOMER | -
MNXR57540_i | H(+) + S-adenosyl-L-homocysteine + N1-methylguanine37 in tRNA ⇌ guanine37 in tRNA + S-adenosyl-L-methionine | intracellular | 2.1.1.228 | MetaCyc_GHK4_2590_MONOMER | -
MNXR24845_i | S-adenosyl-L-homocysteine + N7-methylguanine46 in tRNA ⇌ guanine46 in tRNA + S-adenosyl-L-methionine | intracellular | 2.1.1.33 | MetaCyc_GHK4_2693_MONOMER | -
MNXR61903_i | S-adenosyl-L-methionine + peptidyl-glutamate ⇌ a protein-L-glutamate--O5-methyl-ester + S-adenosyl-L-homocysteine | intracellular | 2.1.1.80 | MetaCyc_GHK4_815_MONOMER | -
MNXR62022_i | methanol + peptidyl-glutamate ⇌ a protein-L-glutamate--O5-methyl-ester + H2O | intracellular | 3.1.1.61 | MetaCyc_GHK4_2285_MONOMER | -
MNXR57387_i | H(+) + N2-methylguanine1207 in 16S rRNA + S-adenosyl-L-homocysteine ⇌ guanine1207 in 16S rRNA + S-adenosyl-L-methionine | intracellular | 2.1.1.172 | MetaCyc_GHK4_2536_MONOMER | -
MNXR19361_i | H(+) + S-adenosyl-L-homocysteine + a protein L-β-isoaspartate α-methyl ester ⇌ S-adenosyl-L-methionine + a [protein]-L-β-isoaspartate | intracellular | 2.1.1.77 | MetaCyc_GHK4_2623_MONOMER | -
MNXR24120_i | 2 H(+) + an epoxyqueuosine34 in tRNA + adenine + L-methionine zwitterion ⇌ a 7-aminomethyl-7-deazaguanosine34 in tRNA + S-adenosyl-L-methionine | intracellular | 2.4.99.17 | MetaCyc_GHK4_606_MONOMER | -
MNXR63854_i | 7-ammoniomethyl-7-deazaguanine + a guanine34 in tRNA ⇌ a 7-aminomethyl-7-deazaguanosine34 in tRNA + guanine | intracellular | 2.4.2.29 | MetaCyc_GHK4_607_MONOMER | -
MNXR62085_i | H(+) + queuine + a guanine34 in tRNA ⇌ guanine + queuosine at position 34 of a tRNA | intracellular | 2.4.2.29 | MetaCyc_GHK4_607_MONOMER | -
MNXR49556_i | an epoxyqueuosine34 in tRNA ⇌ queuosine at position 34 of a tRNA | intracellular | - | MetaCyc_GHK4_2916_MONOMER | -
MNXR24172_i | H2O + guanosine ⇌ aldehydo-D-ribose + guanine | intracellular | 3.2.2.1 | - | -
MNXR20082_i | H2O + adenosine ⇌ adenine + aldehydo-D-ribose | intracellular | 3.2.2.7 | - | -
MNXR5507_i | H2O + cytidine ⇌ aldehydo-D-ribose + cytosine | intracellular | 3.2.2.- | - | -
MNXR62118_i | H(+) + ADP + D-ribose 5-phosphate ⇌ aldehydo-D-ribose + ATP | intracellular | 2.7.1.15 | MetaCyc_GHK4_4322_MONOMER | -
MNXR6175_i | H2O + uridine ⇌ uracil + aldehydo-D-ribose | intracellular | 3.2.2.3 | - | -
MNXR24255_i | beta-D-ribose ⇌ aldehydo-D-ribose | intracellular | - | - | -
MNXR22786_i | H(+) + ribose-1-arsenate + dihydrolipoate ⇌ lipoate + aldehydo-D-ribose + arsenite(1-) | intracellular | - | MetaCyc_GHK4_2325_MONOMER or MetaCyc_GHK4_2336_MONOMER | -
MNXR24028_i | H2O + arsenite(1-) + an oxidized glutaredoxin ⇌ a reduced glutaredoxin + arsenate(2-) | intracellular | 1.20.4.1 | MetaCyc_GHK4_2325_MONOMER or MetaCyc_GHK4_2336_MONOMER | -
MNXR20655_i | 2 glutathione + an oxidized glutaredoxin ⇌ glutathione disulfide(2-) + a reduced glutaredoxin | intracellular | 1.8.4.- | - | -
MNXR62674_i | 3 H(+) + selenous acid + AMP + glutathione disulfide(2-) ⇌ 2 H(+) + adenosine 5'-phosphoselenate + 2 glutathione | intracellular | 1.8.4.9 | - | -
MNXR62701_i | H(+) + NADPH + selenodiglutathione(2-) ⇌ H(+) + NADP(+) + glutathione + glutathioselenol(1-) | intracellular | - | - | -
S-(2-Hydroxyacyl)glutathione hydrolase | H2O + S-(2-hydroxyacyl)glutathione ⇌ glutathione + 2-hydroxy carboxylate | intracellular | 3.1.2.6 | MetaCyc_GHK4_2352_MONOMER | -
MNXR64065_i | H(+) + a cis,cis-delta15,27-3-oxo-C46:2-[acp] + NADPH ⇌ a cis,cis-delta15,27-3-hydroxyC46:2-[acp] + NADP(+) | intracellular | 1.1.1.100 | MetaCyc_GHK4_4544_MONOMER or MetaCyc_GHK4_3859_MONOMER or MetaCyc_GHK4_4357_MONOMER or MetaCyc_GHK4_924_MONOMER or MetaCyc_GHK4_2109_MONOMER | -
MNXR64073_i | H(+) + a cis,cis-delta9,27-3-oxo-C46:2-[acp] + NADPH ⇌ a cis,cis-delta9,27-3-hydroxyC46:2-[acp] + NADP(+) | intracellular | 1.1.1.100 | MetaCyc_GHK4_4544_MONOMER or MetaCyc_GHK4_3859_MONOMER or MetaCyc_GHK4_4357_MONOMER or MetaCyc_GHK4_924_MONOMER or MetaCyc_GHK4_2109_MONOMER | -
MNXR64052_i | H(+) + a cis-delta7-3-oxo-C26:1-[acp] + NADPH ⇌ a cis-delta7-3-hydroxyC26:1-[acp] + NADP(+) | intracellular | 1.1.1.100 | MetaCyc_GHK4_4544_MONOMER | -
MNXR23878_i | H(+) + NADPH + a 3-oxo-myristoyl-[acp] ⇌ NADP(+) + an (3R)-3-hydroxymyristoyl-[acp] | intracellular | 1.1.1.100 | MetaCyc_GHK4_4544_MONOMER | -
MNXR38093_i | H(+) + UDP-2,3-bis(3-hydroxytetradecanoyl)-D-glucosamine(2-) + holo-[acyl-carrier protein] ⇌ UDP-3-O-[(3R)-3-hydroxytetradecanoyl]-D-glucosamine(1-) + an (3R)-3-hydroxymyristoyl-[acp] | intracellular | 2.3.1.191 | MetaCyc_GHK4_2365_MONOMER | -
MNXR23879_i | H2O + a trans tetradec-2-enoyl-[acp] ⇌ an (3R)-3-hydroxymyristoyl-[acp] | intracellular | 4.2.1.59 | MetaCyc_GHK4_933_MONOMER or MetaCyc_GHK4_2364_MONOMER | -
MNXR38095_i | UDP-N-acetyl-alpha-D-glucosamine(2-) + an (3R)-3-hydroxymyristoyl-[acp] ⇌ UDP-3-O-[(3R)-3-hydroxytetradecanoyl]-N-acetyl-alpha-D-glucosamine + holo-[acyl-carrier protein] | intracellular | 2.3.1.129 | MetaCyc_GHK4_2363_MONOMER | -
MNXR37887_i | H2O + a palmitoyl-[acp] ⇌ H(+) + palmitate + holo-[acyl-carrier protein] | intracellular | 3.1.2.14 | - | -
MNXR64084_i | a cis-delta15-C34:1-[acp] + a malonyl-[acp] ⇌ a cis-delta17-3-oxo-C36:1-[acp] + CO(2) + holo-[acyl-carrier protein] | intracellular | 2.3.1.41 | MetaCyc_GHK4_4204_MONOMER or MetaCyc_GHK4_923_MONOMER or MetaCyc_GHK4_926_MONOMER or MetaCyc_GHK4_2111_MONOMER | -
MNXR64009_i | a cis-delta17-C36:1-[acp] + a malonyl-[acp] ⇌ a cis-delta19-3-oxo-C38:1-[acp] + CO(2) + holo-[acyl-carrier protein] | intracellular | 2.3.1.41 | MetaCyc_GHK4_4204_MONOMER or MetaCyc_GHK4_923_MONOMER or MetaCyc_GHK4_926_MONOMER or MetaCyc_GHK4_2111_MONOMER | -
MNXR64020_i | a cis-delta11-3-oxo-C30:1-[acp] + CO(2) + holo-[acyl-carrier protein] ⇌ a cis-delta9-C28:1-[acp] + a malonyl-[acp] | intracellular | 2.3.1.41 | MetaCyc_GHK4_4204_MONOMER or MetaCyc_GHK4_923_MONOMER or MetaCyc_GHK4_926_MONOMER or MetaCyc_GHK4_2111_MONOMER | -
MNXR64045_i | a cis-delta5-C24:1-[acp] + a malonyl-[acp] ⇌ a cis-delta7-3-oxo-C26:1-[acp] + CO(2) + holo-[acyl-carrier protein] | intracellular | 2.3.1.41 | MetaCyc_GHK4_4204_MONOMER or MetaCyc_GHK4_923_MONOMER or MetaCyc_GHK4_926_MONOMER or MetaCyc_GHK4_2111_MONOMER | -
MNXR64034_i | a cis-delta11-C30:1-[acp] + a malonyl-[acp] ⇌ a cis-delta13-3-oxo-C32:1-[acp] + CO(2) + holo-[acyl-carrier protein] | intracellular | 2.3.1.41 | MetaCyc_GHK4_4204_MONOMER or MetaCyc_GHK4_923_MONOMER or MetaCyc_GHK4_926_MONOMER or MetaCyc_GHK4_2111_MONOMER | -
MNXR64047_i | a cis-delta13-C32:1-[acp] + a malonyl-[acp] ⇌ a cis-delta15-3-oxo-C34:1-[acp] + CO(2) + holo-[acyl-carrier protein] | intracellular | 2.3.1.41 | MetaCyc_GHK4_4204_MONOMER or MetaCyc_GHK4_923_MONOMER or MetaCyc_GHK4_926_MONOMER or MetaCyc_GHK4_2111_MONOMER | -
MNXR64038_i | a cis-docos-3-enoyl-[acp] + a malonyl-[acp] ⇌ a cis-delta5-3-oxo-C24:1-[acp] + CO(2) + holo-[acyl-carrier protein] | intracellular | 2.3.1.41 | MetaCyc_GHK4_4204_MONOMER or MetaCyc_GHK4_923_MONOMER or MetaCyc_GHK4_926_MONOMER or MetaCyc_GHK4_2111_MONOMER | -
MNXR61508_i | CO(2) + a 3-oxoacyl-[acp] + holo-[acyl-carrier protein] ⇌ a malonyl-[acp] + acyl-[acyl-carrier protein] | intracellular | 2.3.1.41 | MetaCyc_GHK4_4204_MONOMER or MetaCyc_GHK4_923_MONOMER or MetaCyc_GHK4_926_MONOMER or MetaCyc_GHK4_2111_MONOMER | -
MNXR47463_i | CO(2) + an acetoacetyl-[acp] + holo-[acyl-carrier protein] ⇌ acetyl-[acyl-carrier protein] + a malonyl-[acp] | intracellular | 2.3.1.41 | MetaCyc_GHK4_2251_MONOMER | -
MNXR37790_i | a 3-oxo-petroslinoyl-[acp] + CO(2) + holo-[acyl-carrier protein] ⇌ a Δ4-hexadecenoyl-[acp] + a malonyl-[acp] | intracellular | - | - | -
MNXR64010_i | a cis,cis-delta11,29-C48:2-[acp] + a malonyl-[acp] ⇌ a cis,cis-delta13,31-3-oxo-C50:2-[acp] + CO(2) + holo-[acyl-carrier protein] | intracellular | 2.3.1.179 | MetaCyc_GHK4_2107_MONOMER | -
MNXR64011_i | H(+) + a cis,cis-delta13,31-3-oxo-C50:2-[acp] + NADPH ⇌ a cis,cis-delta13,31-3-hydroxy C50:2-[acp] + NADP(+) | intracellular | 1.1.1.100 | MetaCyc_GHK4_4544_MONOMER or MetaCyc_GHK4_3859_MONOMER or MetaCyc_GHK4_4357_MONOMER or MetaCyc_GHK4_924_MONOMER or MetaCyc_GHK4_2109_MONOMER | -
MNXR24130_i | H(+) + a 3-oxo-cis-Δ5-dodecenoyl-[acp] + NADPH ⇌ a 3R-hydroxy cis Δ5-dodecenoyl-[acp] + NADP(+) | intracellular | 1.1.1.100 | MetaCyc_GHK4_4544_MONOMER or MetaCyc_GHK4_3859_MONOMER or MetaCyc_GHK4_4357_MONOMER or MetaCyc_GHK4_924_MONOMER or MetaCyc_GHK4_2109_MONOMER | -
MNXR24131_i | a trans-Δ3-cis-Δ5-dodecenoyl-[acp] + H2O ⇌ a 3R-hydroxy cis Δ5-dodecenoyl-[acp] | intracellular | 4.2.1.59 | - | -
MNXR24381_i | a (1'-hydroxy-3',5'-dioxo-2'-(3''-oxobutanoyl)cyclohexyl)-3,5-dioxohexanethioate-[PKS-acp] + NADPH ⇌ a (1',5'-dihydroxy-3'-oxo-2'-(3''-oxobutanoyl)cyclohexyl)-3,5-dioxohexanethioate-[PKS-acp] + NADP(+) | intracellular | 1.3.1.- | MetaCyc_GHK4_4403_MONOMER or MetaCyc_GHK4_528_MONOMER | -
MNXR23868_i | H(+) + NADPH + a 3-oxo-octanoyl-[acp] ⇌ a (R)-3-hydroxyoctanoyl-[acp] + NADP(+) | intracellular | 1.1.1.100 | MetaCyc_GHK4_4544_MONOMER | -
MNXR20007_i | H2O + a trans oct-2-enoyl-[acp] ⇌ a (R)-3-hydroxyoctanoyl-[acp] | intracellular | 4.2.1.59 | - | -
MNXR64037_i | H(+) + a cis,cis-delta9,21-3-oxo-C40:2-[acp] + NADPH ⇌ a cis,cis-delta9,21-3-hydroxyC40:2-[acp] + NADP(+) | intracellular | 1.1.1.100 | MetaCyc_GHK4_4544_MONOMER or MetaCyc_GHK4_3859_MONOMER or MetaCyc_GHK4_4357_MONOMER or MetaCyc_GHK4_924_MONOMER or MetaCyc_GHK4_2109_MONOMER | -
MNXR64025_i | H(+) + a cis,cis-delta17,35-3-oxo-C54:2-[acp] + NADPH ⇌ a cis,cis-delta17,35-3-hydroxyC54:2-[acp] + NADP(+) | intracellular | 1.1.1.100 | MetaCyc_GHK4_4544_MONOMER or MetaCyc_GHK4_3859_MONOMER or MetaCyc_GHK4_4357_MONOMER or MetaCyc_GHK4_924_MONOMER or MetaCyc_GHK4_2109_MONOMER | -
MNXR64058_i | H(+) + a cis,cis-delta5,17-3-oxo-C36:2-[acp] + NADPH ⇌ a cis,cis-delta5,17-3-hydroxyC36:2[acp] + NADP(+) | intracellular | 1.1.1.100 | MetaCyc_GHK4_4544_MONOMER or MetaCyc_GHK4_3859_MONOMER or MetaCyc_GHK4_4357_MONOMER or MetaCyc_GHK4_924_MONOMER or MetaCyc_GHK4_2109_MONOMER | -
MNXR64075_i | H(+) + a cis,cis-delta11,23-3-oxo-C42:2-[acp] + NADPH ⇌ a cis,cis-delta11,23-3-hydroxyC42:2-[acp] + NADP(+) | intracellular | 1.1.1.100 | MetaCyc_GHK4_4544_MONOMER or MetaCyc_GHK4_3859_MONOMER or MetaCyc_GHK4_4357_MONOMER or MetaCyc_GHK4_924_MONOMER or MetaCyc_GHK4_2109_MONOMER | -
3-succinoylsemialdehyde-pyridine dehydrogenase | 2 H(+) + NADPH + 4-oxo-4-(pyridin-3-yl)butanoate ⇌ 4-oxo-4-(pyridin-3-yl)butanal + H2O + NADP(+) | intracellular | 1.2.1.83 | - | -
pesudooxynicotine oxidase | H2O + dioxygen + pseudooxynicotine ⇌ 4-oxo-4-(pyridin-3-yl)butanal + hydrogen peroxide + methylammonium | intracellular | 1.4.3.24 | - | -
RXN-14014 | (4S)-4-hydroxy-2,3,4,5-tetrahydro-(2S)-dipicolinate + NADPH + H(+) ⇌ (S)-2,3,4,5-tetrahydrodipicolinate(2-) + NADP(+) + H2O | intracellular | - | MetaCyc_GHK4_481_MONOMER | -
N,N-dimethyl-1,4-phenylenediamine, aniline:NADP+ oxidoreductase | 2 H(+) + 4-(dimethylamino)azobenzene + 2 NADPH ⇌ N,N-dimethyl-1,4-phenylenediamine + 2 NADP(+) + aniline | intracellular | 1.7.1.6 | MetaCyc_GHK4_1503_MONOMER | -
MNXR20300_i | H(+) + trans-Δ2, cis-Δ4-decadienoyl-CoA + NADPH ⇌ NADP(+) + trans-dec-2-enoyl-CoA | intracellular | 1.3.1.34 | MetaCyc_GHK4_2208_MONOMER | -
MNXR22954_i | H(+) + NADP(+) + a trans-3-enoyl-CoA ⇌ a 2-trans-4-cis-dienoyl-CoA + NADPH | intracellular | 1.3.1.34 | MetaCyc_GHK4_2208_MONOMER | -
MNXR64196_i | H2O + (S)-2,3,4,5-tetrahydrodipicolinate(2-) + succinyl-CoA ⇌ CoA + L-2-succinylamino-6-oxoheptanedioate(3-) | intracellular | 2.3.1.117 | MetaCyc_GHK4_2437_MONOMER | -
MNXR63775_i | H2O + a stearoyl-[acp] ⇌ H(+) + stearate + holo-[acyl-carrier protein] | intracellular | 3.1.2.14 | - | -
MNXR64076_i | a cis,cis-delta15,27-C46:2-[acp] + a malonyl-[acp] ⇌ a cis,cis-delta17,29-3-oxo-C48:2-[acp] + CO(2) + holo-[acyl-carrier protein] | intracellular | 2.3.1.179 | MetaCyc_GHK4_2107_MONOMER | -
MNXR64048_i | a cis,cis-delta5,23-C42:2-[acp] + a malonyl-[acp] ⇌ a cis,cis-delta7,25-3-oxo-C44:2-[acp] + CO(2) + holo-[acyl-carrier protein] | intracellular | 2.3.1.179 | MetaCyc_GHK4_2107_MONOMER | -
MNXR64088_i | a cis,cis-delta5,17-C36:2-[acp] + a malonyl-[acp] ⇌ a cis,cis-delta7,19-3-oxo-C38:2-[acp] + CO(2) + holo-[acyl-carrier protein] | intracellular | 2.3.1.179 | MetaCyc_GHK4_2107_MONOMER | -
MNXR64071_i | a malonyl-[acp] + a cis,cis-delta19-37-C56:2-[acp] ⇌ a cis,cis-delta21,39-3-oxo-C58:2-[acp] + CO(2) + holo-[acyl-carrier protein] | intracellular | 2.3.1.179 | MetaCyc_GHK4_2107_MONOMER | -
MNXR64082_i | a cis,cis-delta11,29-3-oxo-C48:2-[acp] + CO(2) + holo-[acyl-carrier protein] ⇌ a cis,cis-delta9,27-C46:2-[acp] + a malonyl-[acp] | intracellular | 2.3.1.179 | MetaCyc_GHK4_2107_MONOMER | -
MNXR64069_i | a cis,cis-delta7,25-C44:2-[acp] + a malonyl-[acp] ⇌ a cis,cis-delta9,27-3-oxo-C46:2-[acp] + CO(2) + holo-[acyl-carrier protein] | intracellular | 2.3.1.179 | MetaCyc_GHK4_2107_MONOMER | -
MNXR64016_i | a cis,cis-delta13,31-C50:2-[acp] + a malonyl-[acp] ⇌ a cis,cis-delta15,33-3-oxo-C52:2-[acp] + CO(2) + holo-[acyl-carrier protein] | intracellular | 2.3.1.179 | MetaCyc_GHK4_2107_MONOMER | -
MNXR64070_i | a cis,cis-delta11,23-3-oxo-C42:2-[acp] + CO(2) + holo-[acyl-carrier protein] ⇌ a cis,cis-delta9,21-C40:2-[acp] + a malonyl-[acp] | intracellular | 2.3.1.179 | MetaCyc_GHK4_2107_MONOMER | -
MNXR64081_i | a cis,cis-delta3,21-C40:2-[acp] + a malonyl-[acp] ⇌ a cis,cis-delta5,23-3-oxo-C42:2-[acp] + CO(2) + holo-[acyl-carrier protein] | intracellular | 2.3.1.179 | MetaCyc_GHK4_2107_MONOMER | -
MNXR64090_i | a cis,cis-delta15,33-C52:2-[acp] + a malonyl-[acp] ⇌ a cis,cis-delta17,35-3-oxo-C54:2-[acp] + CO(2) + holo-[acyl-carrier protein] | intracellular | 2.3.1.179 | MetaCyc_GHK4_2107_MONOMER | -
MNXR64030_i | a cis,cis-delta3,15-C34:2-[acp] + a malonyl-[acp] ⇌ a cis,cis-delta5,17-3-oxo-C36:2-[acp] + CO(2) + holo-[acyl-carrier protein] | intracellular | 2.3.1.179 | MetaCyc_GHK4_2107_MONOMER | -
MNXR64046_i | a cis,cis-delta11,23-C42:2-[acp] + a malonyl-[acp] ⇌ a cis,cis-delta13,25-3-oxo-C44:2-[acp] + CO(2) + holo-[acyl-carrier protein] | intracellular | 2.3.1.179 | MetaCyc_GHK4_2107_MONOMER | -
MNXR64060_i | a cis,cis-delta13,25-C44:2-[acp] + a malonyl-[acp] ⇌ a cis,cis-delta15,27-3-oxo-C46:2-[acp] + CO(2) + holo-[acyl-carrier protein] | intracellular | 2.3.1.179 | MetaCyc_GHK4_2107_MONOMER | -
MNXR37931_i | a cis-Δ3-decenoyl-[acp] + a malonyl-[acp] ⇌ a 3-oxo-cis-Δ5-dodecenoyl-[acp] + CO(2) + holo-[acyl-carrier protein] | intracellular | - | MetaCyc_GHK4_2251_MONOMER | -
MNXR64087_i | a cis,cis-delta17,29-C48:2-[acp] + a malonyl-[acp] ⇌ a cis,cis-delta19,31-3-oxo-C50:2-[acp] + CO(2) + holo-[acyl-carrier protein] | intracellular | 2.3.1.179 | MetaCyc_GHK4_2107_MONOMER | -
MNXR64055_i | a cis,cis-delta17,35-C54:2-[acp] + a malonyl-[acp] ⇌ a cis,cis-delta19,37-3-oxo-C56:2-[acp] + CO(2) + holo-[acyl-carrier protein] | intracellular | 2.3.1.179 | MetaCyc_GHK4_2107_MONOMER | -
MNXR64023_i | a cis,cis-delta7,19-C38:2-[acp] + a malonyl-[acp] ⇌ a cis,cis-delta9,21-3-oxo-C40:2-[acp] + CO(2) + holo-[acyl-carrier protein] | intracellular | 2.3.1.179 | MetaCyc_GHK4_2107_MONOMER | -
MNXR37479_i | intracellular S0 + holo-[acyl-carrier protein] ⇌ a perthiol + intracellular S0 | intracellular | - | - | -
MNXR37480_i | a DsrEFH complex + a perthiol ⇌ [DsrEFH complex] persulfide + holo-[acyl-carrier protein] | intracellular | - | - | -
MNXR21810_i | a DsrEFH complex + [DsrC] persulfide ⇌ [DsrEFH complex] persulfide + a DsrC sulfur carrier protein | intracellular | - | - | -
MNXR21792_i | a DsrC protein with an intramolecular disulfide bond ⇌ a DsrC sulfur carrier protein | intracellular | - | - | -